Terpenoid backbone biosynthesis in uncultured Bacteroides sp.
Subsystem of 162156.0 (lanl/friendlyNets), a genome-scale metabolic model of uncultured Bacteroides sp.. It holds 13 reactions and 8 genes.
The model file names no subsystems; reactions are grouped by the subsystem or pathway that their identifiers have in BiGG, VMH, KEGG or MetaCyc, so a group may be only a fragment of its pathway.

1. 1-Deoxy-D-xylulose-5-phosphate isomeroreductase, EC 1.1.1.267
   2-C-methyl-D-erythritol4-phosphate + NADP <=> NADPH + H+ + 1-deoxy-D-xylulose5-phosphate  (cytosol)
   Genes: SCI79572.1

2. CTP: 2-C-Methyl-D-erythritol 4-phosphate cytidylyltransferase, EC 2.7.7.60
   CTP + 2-C-methyl-D-erythritol4-phosphate => PPi + 4--cytidine5-diphospho-2-C-methyl-D-erythritol  (cytosol)
   Genes: SCI68274.1

3. ATP:4-(Cytidine 5'-diphospho)-2-C-methyl-D-erythritol 2-phosphotransferase, EC 2.7.1.148
   4--cytidine5-diphospho-2-C-methyl-D-erythritol + ATP => ADP + H+ + 2-phospho-4--cytidine5-diphospho-2-C-methyl-D-erythritol  (cytosol)
   Genes: SCJ01995.1

4. 2-Phospho-4-(cytidine 5'-diphospho)-2-C-methyl-D-erythritol CMP-lyase (cyclizing), EC 4.6.1.12
   2-phospho-4--cytidine5-diphospho-2-C-methyl-D-erythritol <=> 2-C-methyl-D-erythritol2-4-cyclodiphosphate + CMP  (cytosol)
   Genes: SCJ93891.1

5. (E)-4-hydroxy-3-methylbut-2-en-1-yl-diphosphate:oxidized ferredoxinoxidoreductase (hydrating), EC 1.17.7.1
   2 H+ + 2-C-methyl-D-erythritol2-4-cyclodiphosphate + 2 Reducedferredoxin => H2O + 1-Hydroxy-2-methyl-2-butenyl 4-diphosphate + 2 Oxidizedferredoxin  (cytosol)

6. 1-hydroxy-2-methyl-2-(E)-butenyl 4-diphosphate reductase (dmpp), EC 1.17.1.2
   1-Hydroxy-2-methyl-2-butenyl 4-diphosphate + NADH + H+ => H2O + NAD + DMAPP  (cytosol)
   Genes: SCJ85042.1

7. Isopentenyl-diphosphate delta3-delta2-isomerase, EC 5.3.3.2
   Isopentenyldiphosphate <=> DMAPP  (cytosol)
   Genes: SCJ95999.1 or SCK01311.1

8. Dimethylallyl-diphosphate:isopentenyl-diphosphate, EC 2.5.1.1
   Isopentenyldiphosphate + DMAPP => Geranyldiphosphate + PPi + H+  (cytosol)

9. Geranyl-diphosphate:isopentenyl-diphosphate geranyltrans-transferase, EC 2.5.1.10
   Isopentenyldiphosphate + Geranyldiphosphate => PPi + H+ + Farnesyldiphosphate  (cytosol)

10. trans,trans-Farnesyl-diphosphate:isopentenyl-diphosphate farnesyltranstransferase, EC 2.5.1.29
   Isopentenyldiphosphate + Farnesyldiphosphate => Geranylgeranyl diphosphate + PPi + H+  (cytosol)
   Genes: SCJ85090.1

11. (2E,6E)-farnesyl-diphosphate:isopentenyl-diphosphate farnesyltranstransferase (adding 4 isopentenyl units), EC 2.5.1.30
   4 Isopentenyldiphosphate + Farnesyldiphosphate => 4 PPi + 4 H+ + all-trans-Heptaprenyl diphosphate  (cytosol)

12. isopentenyl-diphosphate:NAD(P)+ oxidoreductase, EC 1.17.1.2
   NADPH + H+ + 1-Hydroxy-2-methyl-2-butenyl 4-diphosphate => H2O + NADP + Isopentenyldiphosphate  (cytosol)
   Genes: SCJ85042.1

13. (2E,6E)-farnesyl-diphosphate:isopentenyl-diphosphate cistransferase (adding 8 isopentenyl units), EC 2.5.1.31
   7 Isopentenyldiphosphate + trans,trans,cis-Geranylgeranyl diphosphate => 7 PPi + 7 H+ + Bactoprenyl diphosphate  (cytosol)

Genes: SCJ85090.1, SCI79572.1, SCJ95999.1, SCK01311.1, SCJ93891.1, SCJ01995.1, SCJ85042.1, SCI68274.1